Cell wall biosynthesis in Staphylococcus aureus O11
Subsystem of AGORA2 Staphylococcus aureus O11, a genome-scale metabolic model of Staphylococcus aureus O11, version 2.01. It holds 74 reactions and 31 genes.

reaction | equation | compartment | EC | gene rule | PMID
CDPGLYCGPT: CDP-glycerol polyglycerophosphate glycerophosphotransferase | N-Acetyl-beta-D-mannosaminyl-1,4-N-acetyl-D- glucosaminyldiphosphoundecaprenol + 45 CDPglycerol <-> 45 CMP + 45 proton + Prenol-45n teichoic acid | cytosol | - | unknown gene and SaO11_00619 | -
ALAPGPL: D-alanine-polyphosphoribitol ligase | 45 D-alanine + 45 ATP + Prenol-45n teichoic acid -> 45 AMP + 45 Water + 45 Diphosphate + Prenol-45n teichoic acid-alanine substituted | cytosol | - | SaO11_00828 and SaO11_00826 and SaO11_00827 and SaO11_00825 | -
TECAAE: Teichoic acid D-alanine substituted export | Peptidoglycan polymer (n-1 subunits) + Prenol-45n teichoic acid-alanine substituted <-> glycerol teichoic acid (n=45), linked, D-ala substituted + Undecaprenyl phosphate | cytosol | - | (SaO11_01691 or SaO11_00618) and (SaO11_01692 or SaO11_00617) | -
ACGAMT: UDP-N-acetylglucosamine:undecaprenylphosphate N-acetylglucosamine -1-phosphate transferase | UDP-N-acetyl-alpha-D-glucosamine(2-) + Undecaprenyl phosphate -> UMP + Undecaprenyl diphospho N-acetyl-glucosamine | cytosol | 2.7.8.33 | SaO11_00722 | -
TECA4S: Minor teichoic acid synthesis (n=30) | Water + 30 UDP-N-acetyl-D-galactosamine(2-) + 30 UDPglucose <-> minor teichoic acid (acetylgalactosamine glucose phosphate, n=30) + 30 UDP + 30 UMP | cytosol | - | - | -
TEICH45: teichuronic acid n=45 unlinked GalNAc-GlcA repeated | 45 UDP-N-acetyl-D-galactosamine(2-) + 45 UDP-D-glucuronate <-> 45 proton + teichuronic acid (GlcA + GalNac, 45 repeating unit) + 45 UDP + 45 UMP | cytosol | - | SaO11_00090 and unknown genes | -
PAPPT2: phospho-N-acetylmuramoyl-pentapeptide-transferase (gamma-glutamate) | UDP-N-acetylmuramoyl-L-alanyl-gamma-D-glutamyl-L-lysyl-D-alanyl-D-alanine + Undecaprenyl phosphate -> Undecaprenyl-diphospho-N-acetylmuramoyl-L-alanyl-gamma-D-glutamyl-L-lysyl-D-alanyl-D-alanine + UMP | cytosol | 2.7.8.13 | SaO11_01065 | -
UAGPT2: UDP-N-acetylglucosamine-N-acetylmuramyl-(pentapeptide)pyrophosphoryl-undecaprenol N-acetylglucosamine transferase | Undecaprenyl-diphospho-N-acetylmuramoyl-L-alanyl-gamma-D-glutamyl-L-lysyl-D-alanyl-D-alanine + UDP-N-acetyl-alpha-D-glucosamine(2-) -> proton + Undecaprenyl-diphospho-N-acetylmuramoyl-(N-acetylglucosamine)-L-alanyl-gamma-D-glutamyl-L-lysyl-D-alanyl-D-alanine + UDP | cytosol | 2.4.1.227 | SaO11_01298 | -
GLNSP2: glutamine synthetase (uaaGgla) | ATP + Ammonium + Undecaprenyl-diphospho-N-acetylmuramoyl-(N-acetylglucosamine)-L-alanyl-gamma-D-glutamyl-L-lysyl-D-alanyl-D-alanine -> ADP + proton + hydrogenphosphate + Undecaprenyl-diphospho-N-acetylmuramoyl-(N-acetylglucosamine)-L-alanyl-D-isoglutaminyl-L-lysyl-D-alanyl-D-alanine | cytosol | 6.3.1.2 | SaO11_01192 | -
PAPPT3: phospho-N-acetylmuramoyl-pentapeptide-transferase (meso-2,6-diaminopimelate) | Undecaprenyl phosphate + UDP-N-acetylmuramoyl-L-alanyl-D-glutamyl-meso-2,6-diaminopimeloyl-D-alanyl-D-alanine -> Undecaprenyl-diphospho-N-acetylmuramoyl-L-alanyl-D-glutamyl-meso-2,6-diaminopimeloyl-D-alanyl-D-alanine + UMP | cytosol | 2.7.8.13 | SaO11_01065 | -
UAGPT3: UDP-N-acetylglucosamine-N-acetylmuramyl-(pentapeptide)pyrophosphoryl-undecaprenol N-acetylglucosamine transferase | UDP-N-acetyl-alpha-D-glucosamine(2-) + Undecaprenyl-diphospho-N-acetylmuramoyl-L-alanyl-D-glutamyl-meso-2,6-diaminopimeloyl-D-alanyl-D-alanine -> proton + Undecaprenyl-diphospho-N-acetylmuramoyl-(N-acetylglucosamine)-L-ala-D-glu-meso-2,6-diaminopimeloyl-D-ala-D-ala + UDP | cytosol | 2.4.1.227 | SaO11_01298 | -
GLNSP3: glutamine synthetase (uaagmda) | ATP + Ammonium + Undecaprenyl-diphospho-N-acetylmuramoyl-(N-acetylglucosamine)-L-ala-D-glu-meso-2,6-diaminopimeloyl-D-ala-D-ala -> ADP + proton + hydrogenphosphate + Undecaprenyl-diphospho-N-acetylmuramoyl-(N-acetylglucosamine)-L-alanyl-D-glutaminyl-meso-2,6-diaminopimeloyl-D-alanyl-D-alanine | cytosol | 6.3.1.2 | SaO11_01192 | -
PEPGLY: Peptidoglycan subunit synthesis | Peptidoglycan polymer (n-1 subunits) + proton + Undecaprenyl-diphospho-N-acetylmuramoyl-(N-acetylglucosamine)-L-ala-D-glu-meso-2,6-diaminopimeloyl-D-ala-D-ala -> Peptidoglycan polymer (n subunits) + Carbon dioxide + Undecaprenyl diphosphate | cytosol | - | SaO11_01326 or SaO11_01580 | -
UDCPDP: undecaprenyl-diphosphatase | Water + Undecaprenyl diphosphate -> proton + hydrogenphosphate + Undecaprenyl phosphate | cytosol | 3.6.1.27 | SaO11_00661 | -
TECAGE: Teichoic acid glucose substituted export | Peptidoglycan polymer (n-1 subunits) + Prenol-45n teichoic acid-glucose substituted <-> glycerol teichoic acid (n=45), linked, glucose substituted + Undecaprenyl phosphate | cytosol | - | (SaO11_01692 or SaO11_00617) and (SaO11_01691 or SaO11_00618) | -
TECAUE: Teichoic acid unsubstituted export | Peptidoglycan polymer (n-1 subunits) + Prenol-45n teichoic acid <-> glycerol teichoic acid (n=45), linked, unsubstituted + Undecaprenyl phosphate | cytosol | - | (SaO11_01691 or SaO11_00618) and (SaO11_01692 or SaO11_00617) | -
PGPGT: Polyglycerol-phosphate alpha-glucosyltransferase | Prenol-45n teichoic acid + 45 UDPglucose <-> 45 proton + Prenol-45n teichoic acid-glucose substituted + 45 UDP | cytosol | - | SaO11_00542 or SaO11_00922 or SaO11_00541 | -
G1PACT: glucosamine-1-phosphate N-acetyltransferase | Acetyl-CoA + D-Glucosamine 1-phosphate -> N-Acetyl-D-glucosamine 1-phosphate + Coenzyme A + proton | cytosol | 2.3.1.157 | 948561.3.2291_5_4.peg | -
GLNSP1: glutamine synthetase (uaaAgld) | ATP + Ammonium + Undecaprenyl-diphospho-N-acetylmuramoyl-(N-acetylglucosamine)-L-alanyl-D-glutamyl-L-lysyl-D-alanyl-D-alanine -> ADP + proton + hydrogenphosphate + Undecaprenyl-diphospho-N-acetylmuramoyl-(N-acetylglucosamine)-L-alanyl-D-glutaminyl-L-lysyl-D-alanyl-D-alanine | cytosol | 6.3.1.2 | SaO11_01192 | -
HDG3PACT: Hexadecanoyl(palmitoyl)-glycerol-3-phosphate O-acyltransferase | Glycerol 3-phosphate + fa6coa,Iso-C16:0 CoA Isohexadecanoyl-CoA <-> 1-hexadecanoyl-sn-glycerol 3-phosphate + Coenzyme A | cytosol | - | SaO11_01112 and SaO11_01237 | -
IHDUDPMG: isoheptadecanoyl-UDP-glucosyltransferase (monoglucosyl) | 1,2-Diisoheptadecanoyl-sn-glycerol + UDPglucose <-> proton + Monoglucosyl-1,2 diisoheptadecanoylglycerol + UDP | cytosol | - | SaO11_00904 | -
IHDUDPG: isoheptadecanoyl-UDP-glucosyltransferase (diglucosyl) | Monoglucosyl-1,2 diisoheptadecanoylglycerol + UDPglucose <-> Diglucosyl-1,2 diisoheptadecanoylglycerol + proton + UDP | cytosol | - | SaO11_00904 | -
TECA1SI17: isoheptadecanoyl-lipoteichoic acid synthesis (n=24), linked, unsubstituted | 24 CDPglycerol + Diglucosyl-1,2 diisoheptadecanoylglycerol <-> 24 CMP + 24 proton + Isoheptadecanoyllipoteichoic acid (n=24), linked, unsubstituted | cytosol | 2.7.8.12 | - | -
TECA2SI17: Isoheptadecanoyl-lipoteichoic acid synthesis n=24 linked glucose substituted | Isoheptadecanoyllipoteichoic acid (n=24), linked, unsubstituted + 24 UDPglucose <-> 24 proton + Isoheptadecanoyllipoteichoic acid (n=24), linked, glucose substituted + 24 UDP | cytosol | - | SaO11_00922 or SaO11_00541 or SaO11_00542 | -
TECA3SI17: Isoheptadecanoyl-lipoteichoic acid synthesis n=24 unlinked D-alanine substituted | 24 D-alanine + 24 ATP + Isoheptadecanoyllipoteichoic acid (n=24), linked, unsubstituted -> 24 AMP + 24 Water + Isoheptadecanoyllipoteichoic acid (n=24), linked, D-alanine substituted + 24 Diphosphate | cytosol | - | SaO11_00828 | -
TECA5SI17: isoheptadecanoyl-lipoteichoic acid synthesis (n=24), linked, N-acetylglucosamine substituted | Isoheptadecanoyllipoteichoic acid (n=24), linked, unsubstituted + 24 UDP-N-acetyl-alpha-D-glucosamine(2-) <-> 24 proton + Isoheptadecanoyllipoteichoic acid (n=24), linked, N-acetyl-D-glucosamine + 24 UDP | cytosol | 2.7.8.- | SaO11_00722 | -
IPDUDPMG: isopentadecanoyl-UDP-glucosyltransferase (monoglucosyl) | 1,2-Diisopentadecanoyl-sn-glycerol + UDPglucose <-> proton + Monoglucosyl-1,2 diisopentadecanoylglycerol + UDP | cytosol | - | SaO11_00904 | -
IPDUDPG: isopentadecanoyl-UDP-glucosyltransferase (diglucosyl) | Monoglucosyl-1,2 diisopentadecanoylglycerol + UDPglucose <-> Diglucosyl-1,2 diisopentadecanoylglycerol + proton + UDP | cytosol | - | SaO11_00904 | -
ITDUDPMG: isotetradecanoyl-UDP-glucosyltransferase (monoglucosyl) | 1,2-Diisotetradecanoyl-sn-glycerol + UDPglucose <-> proton + Monoglucosyl-1,2 diisotetradecanoylglycerol + UDP | cytosol | - | SaO11_00904 | -
ITDUDPG: isotetradecanoyl-UDP-glucosyltransferase (diglucosyl) | Monoglucosyl-1,2 diisotetradecanoylglycerol + UDPglucose <-> Diglucosyl-1,2 diisotetradecanoylglycerol + proton + UDP | cytosol | - | SaO11_00904 | -
IXDUDPMG: isohexadecanoyl-UDP-glucosyltransferase (monoglucosyl) | 1,2-Diisohexadecanoyl-sn-glycerol + UDPglucose <-> proton + Monoglucosyl-1,2 diisohexadecanoylglycerol + UDP | cytosol | - | SaO11_00904 | -
IXDUDPG: isohexadecanoyl-UDP-glucosyltransferase (diglucosyl) | Monoglucosyl-1,2 diisohexadecanoylglycerol + UDPglucose <-> Diglucosyl-1,2 diisohexadecanoylglycerol + proton + UDP | cytosol | - | SaO11_00904 | -
MUDPMGT: Myristoyl-UDP-glucosyltransferase monoglucosyl | 1,2-Diacyl-sn-glycerol (ditetradecanoyl, n-C14:0) + UDPglucose <-> proton + Monoglucosyl-1,2 dimyristoylglycerol + UDP | cytosol | - | SaO11_00904 | -
MUDPDGT: Myristoyl-UDP-glucosyltransferase diglucosyl | Monoglucosyl-1,2 dimyristoylglycerol + UDPglucose <-> Diglucosyl-1,2 dimyristoylglycerol + proton + UDP | cytosol | - | SaO11_00904 | -
PGAMT: phosphoglucosamine mutase | D-Glucosamine 1-phosphate <-> D-Glucosamine 6-phosphate | cytosol | 5.4.2.10 | 948561.3.1725_3.peg or 948561.3.2271_3.peg | -
PUDPMGT: Palmitoyl-UDP-glucosyltransferase monoglucosyl | 1,2-Diacyl-sn-glycerol (dihexadecanoyl, n-C16:0) + UDPglucose <-> proton + Monoglucosyl-1,2 dipalmitoylglycerol + UDP | cytosol | - | SaO11_00904 | -
PUDPDGT: Palmitoyl-UDP-glucosyltransferase diglucosyl | Monoglucosyl-1,2 dipalmitoylglycerol + UDPglucose <-> Diglucosyl-1,2 dipalmitoylglycerol + proton + UDP | cytosol | - | SaO11_00904 | -
SGAT: Stearoyl-glycerol-3-phosphate O-acyltransferase | Glycerol 3-phosphate + Stearoyl-CoA (n-C18:0CoA) -> 1-octadecanoyl-sn-glycerol 3-phosphate + Coenzyme A | cytosol | - | SaO11_01112 and SaO11_01237 | -
SUDPMGT: Stearoyl-UDP-glucosyltransferase monoglucosyl | 1,2-Diacyl-sn-glycerol (dioctadecanoyl, n-C18:0) + UDPglucose -> proton + Monoglucosyl-1,2 distearoylglycerol + UDP | cytosol | - | SaO11_00904 | -
SUDPDGT: Stearoyl-UDP-glucosyltransferase diglucosyl | Monoglucosyl-1,2 distearoylglycerol + UDPglucose -> Diglucosyl-1,2 distearoylglycerol + proton + UDP | cytosol | - | SaO11_00904 | -
TECA1S180: stearoyl-lipoteichoic acid synthesis (n=24), linked, unsubstituted | 24 CDPglycerol + Diglucosyl-1,2 distearoylglycerol <-> 24 CMP + 24 proton + Stearoyllipoteichoic acid (n=24), linked, unsubstituted | cytosol | 2.7.8.12 | - | -
TECA2S180: Stearoyl-lipoteichoic acsd synthesis n=24 linked glucose substituted | Stearoyllipoteichoic acid (n=24), linked, unsubstituted + 24 UDPglucose <-> 24 proton + Stearoyllipoteichoic acid (n=24), linked, glucose substituted + 24 UDP | cytosol | - | SaO11_00922 or SaO11_00541 or SaO11_00542 | -
TECA3S180: Stearoyl-lipoteichoic acid synthesis n=24 unlinked D-alanine substituted | 24 D-alanine + 24 ATP + Stearoyllipoteichoic acid (n=24), linked, unsubstituted -> 24 AMP + 24 Water + 24 Diphosphate + Stearoyllipoteichoic acid (n=24), linked, D-alanine substituted | cytosol | - | SaO11_00828 | -
TECA5S180: stearoyl-lipoteichoic acid synthesis (n=24), linked, N-acetylglucosamine substituted | Stearoyllipoteichoic acid (n=24), linked, unsubstituted + 24 UDP-N-acetyl-alpha-D-glucosamine(2-) <-> 24 proton + Stearoyllipoteichoic acid (n=24), linked, N-acetyl-D-glucosamine + 24 UDP | cytosol | 2.7.8.- | SaO11_00722 | -
TDG3PACT: Tetradecanoyl-CoA(myristoyl)-glycerol-3-phosphate O-acyltransferase | Glycerol 3-phosphate + Tetradecanoyl-CoA (n-C14:0CoA) <-> 1-tetradecanoyl-sn-glycerol 3-phosphate + Coenzyme A | cytosol | - | SaO11_01112 and SaO11_01237 | -
TECA1SAI17: anteisoheptadecanoyl-lipoteichoic acid synthesis (n=24), linked, unsubstituted | 24 CDPglycerol + Diglucosyl-1,2 dianteisoheptadecanoylglycerol <-> Anteisoheptadecanoyllipoteichoic acid (n=24), linked, unsubstituted + 24 CMP + 24 proton | cytosol | 2.7.8.12 | - | -
TECA2SAI17: Anteisoheptadecanoyl-lipoteichoic acid synthesis n=24 linked glucose substituted | Anteisoheptadecanoyllipoteichoic acid (n=24), linked, unsubstituted + 24 UDPglucose <-> Anteisoheptadecanoyllipoteichoic acid (n=24), linked, glucose substituted + 24 proton + 24 UDP | cytosol | - | SaO11_00922 or SaO11_00541 or SaO11_00542 | -
TECA3SAI17: Anteisoheptadecanoyl-lipoteichoic acid synthesis n=24 unlinked D-alanine substituted | Anteisoheptadecanoyllipoteichoic acid (n=24), linked, unsubstituted + 24 D-alanine + 24 ATP -> Anteisoheptadecanoyllipoteichoic acid (n=24), linked, D-alanine substituted + 24 AMP + 24 Water + 24 Diphosphate | cytosol | - | SaO11_00828 | -
TECA5SAI17: anteisoheptadecanoyl-lipoteichoic acid synthesis (n=24), linked, N-acetylglucosamine substituted | Anteisoheptadecanoyllipoteichoic acid (n=24), linked, unsubstituted + 24 UDP-N-acetyl-alpha-D-glucosamine(2-) <-> Anteisoheptadecanoyllipoteichoic acid (n=24), linked, N-acetyl-D-glucosamine + 24 proton + 24 UDP | cytosol | 2.7.8.- | SaO11_00722 | -
TECA2S140: Myristoyl-lipoteichoic acid synthesis n=24 linked glucose substituted | Myristoyllipoteichoic acid (n=24), linked, unsubstituted + 24 UDPglucose <-> 24 proton + Myristoyllipoteichoic acid (n=24), linked, glucose substituted + 24 UDP | cytosol | - | SaO11_00542 or SaO11_00922 or SaO11_00541 | -
TECA2S160: Palmitoyl-lipoteichoic acid synthesis n=24 linked glucose substituted | Palmitoyllipoteichoic acid (n=24), linked, unsubstituted + 24 UDPglucose <-> 24 proton + Palmitoyllipoteichoic acid (n=24), linked, glucose substituted + 24 UDP | cytosol | - | SaO11_00922 or SaO11_00541 or SaO11_00542 | -
TECA2SAI15: Anteisopentadecanoyl-lipoteichoic acid synthesis n=24 linked glucose substituted | Anteisopentadecanoyllipoteichoic acid (n=24), linked, unsubstituted + 24 UDPglucose <-> Anteisopentadecanoyllipoteichoic acid (n=24), linked, glucose substituted + 24 proton + 24 UDP | cytosol | - | SaO11_00542 or SaO11_00541 or SaO11_00922 | -
TECA2SI14: Isotetradecanoyl-lipoteichoic acid synthesis n=24 linked glucose substituted | Isotetradecanoyllipoteichoic acid (n=24), linked, unsubstituted + 24 UDPglucose <-> 24 proton + Isotetradecanoyllipoteichoic acid (n=24), linked, glucose substituted + 24 UDP | cytosol | - | SaO11_00922 or SaO11_00541 or SaO11_00542 | -
TECA2SI15: Isopentadecanoyl-lipoteichoic acid synthesis n=24 linked glucose substituted | Isopentadecanoyllipoteichoic acid (n=24), linked, unsubstituted + 24 UDPglucose <-> 24 proton + Isopentadecanoyllipoteichoic acid (n=24), linked, glucose substituted + 24 UDP | cytosol | - | SaO11_00542 or SaO11_00922 or SaO11_00541 | -
TECA2SI16: Isohexadecanoyl-lipoteichoic acid synthesis n=24 linked glucose substituted | Isohexadecanoyllipoteichoic acid (n=24), linked, unsubstituted + 24 UDPglucose <-> 24 proton + Isohexadecanoyllipoteichoic acid (n=24), linked, glucose substituted + 24 UDP | cytosol | - | SaO11_00542 or SaO11_00922 or SaO11_00541 | -
TECA3S140: Myristoyl-lipoteichoic acid synthesis n=24 unlinked D-alanine substituted | 24 D-alanine + 24 ATP + Myristoyllipoteichoic acid (n=24), linked, unsubstituted -> 24 AMP + 24 Water + Myristoyllipoteichoic acid (n=24), linked, D-alanine substituted + 24 Diphosphate | cytosol | - | SaO11_00828 | -
TECA3S160: Palmitoyl-lipoteichoic acid synthesis n=24 unlinked D-alanine substituted | 24 D-alanine + 24 ATP + Palmitoyllipoteichoic acid (n=24), linked, unsubstituted -> 24 AMP + 24 Water + Palmitoyllipoteichoic acid (n=24), linked, D-alanine substituted + 24 Diphosphate | cytosol | - | SaO11_00828 | -
TECA3SAI15: Anteisopentadecanoyl-lipoteichoic acid synthesis n=24 unlinked D-alanine substituted | Anteisopentadecanoyllipoteichoic acid (n=24), linked, unsubstituted + 24 D-alanine + 24 ATP -> Anteisopentadecanoyllipoteichoic acid (n=24), linked, D-alanine substituted + 24 AMP + 24 Water + 24 Diphosphate | cytosol | - | SaO11_00828 | -
TECA3SI14: Isotetradecanoyl-lipoteichoic acid synthesis n=24 unlinked D-alanine substituted | 24 D-alanine + 24 ATP + Isotetradecanoyllipoteichoic acid (n=24), linked, unsubstituted -> 24 AMP + 24 Water + Isotetradecanoyllipoteichoic acid (n=24), linked, D-alanine substituted + 24 Diphosphate | cytosol | - | SaO11_00828 | -
TECA3SI15: Isopentadecanoyl-lipoteichoic acid synthesis n=24 unlinked D-alanine substituted | 24 D-alanine + 24 ATP + Isopentadecanoyllipoteichoic acid (n=24), linked, unsubstituted -> 24 AMP + 24 Water + Isopentadecanoyllipoteichoic acid (n=24), linked, D-alanine substituted + 24 Diphosphate | cytosol | - | SaO11_00828 | -
TECA3SI16: Isohexadecanoyl-lipoteichoic acid synthesis n=24 unlinked D-alanine substituted | 24 D-alanine + 24 ATP + Isohexadecanoyllipoteichoic acid (n=24), linked, unsubstituted -> 24 AMP + 24 Water + Isohexadecanoyllipoteichoic acid (n=24), linked, D-alanine substituted + 24 Diphosphate | cytosol | - | SaO11_00828 | -
TECA5S140: myristoyl-lipoteichoic acid synthesis (n=24), linked, N-acetylglucosamine substituted | Myristoyllipoteichoic acid (n=24), linked, unsubstituted + 24 UDP-N-acetyl-alpha-D-glucosamine(2-) <-> 24 proton + Myristoyllipoteichoic acid (n=24), linked, N-acetyl-D-glucosamine + 24 UDP | cytosol | 2.7.8.- | SaO11_00722 | -
TECA5S160: palmitoyl-lipoteichoic acid synthesis (n=24), linked, N-acetylglucosamine substituted | Palmitoyllipoteichoic acid (n=24), linked, unsubstituted + 24 UDP-N-acetyl-alpha-D-glucosamine(2-) <-> 24 proton + Palmitoyllipoteichoic acid (n=24), linked, N-acetyl-D-glucosamine + 24 UDP | cytosol | 2.7.8.- | SaO11_00722 | -
TECA5SAI15: anteisopentadecanoyl-lipoteichoic acid synthesis (n=24), linked, N-acetylglucosamine substituted | Anteisopentadecanoyllipoteichoic acid (n=24), linked, unsubstituted + 24 UDP-N-acetyl-alpha-D-glucosamine(2-) <-> Anteisopentadecanoyllipoteichoic acid (n=24), linked, N-acetyl-D-glucosamine + 24 proton + 24 UDP | cytosol | 2.7.8.- | SaO11_00722 | -
TECA5SI14: isotetradecanoyl-lipoteichoic acid synthesis (n=24), linked, N-acetylglucosamine substituted | Isotetradecanoyllipoteichoic acid (n=24), linked, unsubstituted + 24 UDP-N-acetyl-alpha-D-glucosamine(2-) <-> 24 proton + Isotetradecanoyllipoteichoic acid (n=24), linked, N-acetyl-D-glucosamine + 24 UDP | cytosol | 2.7.8.- | SaO11_00722 | -
TECA5SI15: isopentadecanoyl-lipoteichoic acid synthesis (n=24), linked, N-acetylglucosamine substituted | Isopentadecanoyllipoteichoic acid (n=24), linked, unsubstituted + 24 UDP-N-acetyl-alpha-D-glucosamine(2-) <-> 24 proton + Isopentadecanoyllipoteichoic acid (n=24), linked, N-acetyl-D-glucosamine + 24 UDP | cytosol | 2.7.8.- | SaO11_00722 | -
TECA5SI16: isohexadecanoyl-lipoteichoic acid synthesis (n=24), linked, N-acetylglucosamine substituted | Isohexadecanoyllipoteichoic acid (n=24), linked, unsubstituted + 24 UDP-N-acetyl-alpha-D-glucosamine(2-) <-> 24 proton + Isohexadecanoyllipoteichoic acid (n=24), linked, N-acetyl-D-glucosamine + 24 UDP | cytosol | 2.7.8.- | SaO11_00722 | -
UAPGR: UDP-N-acetylenolpyruvoylglucosamine reductase | proton + Nicotinamide adenine dinucleotide phosphate - reduced + UDP-N-acetyl-3-O-(1-carboxyvinyl)-D-glucosamine -> Nicotinamide adenine dinucleotide phosphate + UDP-N-acetylmuramate | cytosol | 1.1.1.158 | SaO11_00713 | -
UAMAS: UDP-N-acetylmuramoyl-L-alanine synthetase | L-alanine + ATP + UDP-N-acetylmuramate -> ADP + proton + hydrogenphosphate + UDP-N-acetylmuramoyl-L-alanine | cytosol | 6.3.2.8 | SaO11_01590 | -
UAMAGS: UDP-N-acetylmuramoyl-L-alanyl-D-glutamate synthetase | ATP + D-Glutamate + UDP-N-acetylmuramoyl-L-alanine -> ADP + proton + hydrogenphosphate + UDP-N-acetylmuramoyl-L-alanyl-D-glutamate | cytosol | 6.3.2.9 | SaO11_01066 | -
UAAGDS: UDP-N-acetylmuramoyl-L-alanyl-D-glutamyl-meso-2,6-diaminopimelate synthetase | meso-2,6-Diaminoheptanedioate + ATP + UDP-N-acetylmuramoyl-L-alanyl-D-glutamate -> ADP + proton + hydrogenphosphate + UDP-N-acetylmuramoyl-L-alanyl-D-gamma-glutamyl-meso-2,6-diaminopimelate | cytosol | 6.3.2.13 | - | -
UGMDDS: UDP-N-acetylmuramoyl-L-alanyl-D-glutamyl-meso-2,6-diaminopimeloyl-D-alanyl-D-alanine synthetase | D-Alanyl-D-alanine + ATP + UDP-N-acetylmuramoyl-L-alanyl-D-gamma-glutamyl-meso-2,6-diaminopimelate -> ADP + proton + hydrogenphosphate + UDP-N-acetylmuramoyl-L-alanyl-D-glutamyl-meso-2,6-diaminopimeloyl-D-alanyl-D-alanine | cytosol | 6.3.2.15 | - | -
UDCPDPS: Undecaprenyl diphosphate synthase | Farnesyl diphosphate + 8 Isopentenyl diphosphate -> 8 Diphosphate + Undecaprenyl diphosphate | cytosol | 2.5.1.31 | SaO11_01144 | -
URFGTT | 2-Octaprenyl-6-methoxy-1,4-benzoquinone + S-Adenosyl-L-methionine -> 2-Octaprenyl-3-methyl-6-methoxy-1,4-benzoquinone + S-Adenosyl-L-homocysteine + proton | cytosol | 2.1.1.- | 948561.3.1589_13.peg | -